GCA_000742135.1 (dienerlab/2026_strain_course): L-aspartate degradation III (anaerobic)
Organism: an organism or community that the file does not name
4 reactions and 5 genes.

- NH3 + ATP + L-Glutamate => Phosphate + H+ + ADP + L-Glutamine in the cytosol. L-Glutamate:ammonia ligase (ADP-forming) (EC 6.3.1.2), encoded by KN046818_1_4668. KEGG R00253; MetaNetX MNXR100024.
- L-Aspartate => NH3 + Fumarate in the cytosol. L-Aspartate ammonia-lyase (EC 4.3.1.1), encoded by KN046818_1_4115 or KN046818_1_1723 or KN046818_1_1968 or KN046818_1_215. KEGG R00490; MetaNetX MNXR96099.
- NH3 + ATP + Undecaprenyl-diphospho-N-acetylmuramoyl-(N-acetylglucosamine)-L-alanyl-D-glutamyl-L-lysyl-D-alanyl-D-alanine => Phosphate + H+ + ADP + Undecaprenyl-diphospho-N-acetylmuramoyl-(N-acetylglucosamine)-L-alanyl-D-glutaminyl-L-lysyl-D-alanyl-D-alanine in the cytosol. glutamine synthetase, putative (EC 6.3.1.2), encoded by KN046818_1_4668.
- NH3 + ATP + Undecaprenyl-diphospho-N-acetylmuramoyl--N-acetylglucosamine-L-ala-D-glu-meso-2-6-diaminopimeloyl-D-ala-D-ala => Phosphate + H+ + ADP + Undecaprenyl-diphospho-N-acetylmuramoyl-(N-acetylglucosamine)-L-alanyl-D-glutaminyl-meso-2,6-diaminopimeloyl-D-alanyl-D-alanine in the cytosol. glutamine synthetase, putative (EC 6.3.1.2), encoded by KN046818_1_4668.

Genes: KN046818_1_4668, KN046818_1_4115, KN046818_1_1723, KN046818_1_1968, KN046818_1_215